Organism: Homo sapiens
Category: Metabolite Pathway / Metabolic

Summary
A triglyceride (TG, triacylglycerol, TAG, or triacylglyceride) is an ester derived from glycerol and three fatty acids. Triglycerides are the main constituents of body fat in humans and other animals, as well as vegetable fat. They are also present in the blood to enable the bidirectional transference of adipose fat and blood glucose from the liver, and are a major component of human skin oils. (Wikipedia) De novo biosynthesis of triglycerides is also known as the phosphatidic acid pathway, and it is mainly associated with the liver and adipose tissue. All membrane-localized enzymes are coloured dark green in the image. First, dihydroxyacetone phosphate (or glycerone phosphate) from glycolysis is used by the cytosolic enzyme glycerol-3-phosphate dehydrogenase [NAD(+)] to synthesize sn-glycerol 3-phosphate. Second, the mitochondrial outer membrane enzyme glycerol-3-phosphate acyltransferase esterifies an acyl-group to the sn-1 position of sn-glycerol 3-phosphate to form 1-acyl-sn-glycerol 3-phosphate (lysophosphatidic acid or LPA). The next three steps are localized to the endoplasmic reticulum membrane. The enzyme 1-acyl-sn-glycerol-3-phosphate acyltransferase converts LPA into phosphatidic acid (1,2-diacyl-sn-glycerol 3-phosphate) by esterifying an acyl-group to the sn-2 position of the glycerol backbone. Next, magnesium-dependent phosphatidate phosphatase catalyzes the conversion of phosphatidic acid into diacylglycerol. Last, the enzyme diacylglycerol O-acyltransferase synthesizes triacylglycerol from diacylglycerol and a fatty acyl-CoA.

Reactions
1. NADH + Dihydroxyacetone phosphate + Hydrogen Ion => NAD + Glycerol 3-phosphate; catalysed by Glycerol-3-phosphate dehydrogenase [NAD(+)], cytoplasmic (GPD1)
2. Stearoyl-CoA + Glycerol 3-phosphate => Coenzyme A + LPA(18:0/0:0); catalysed by Glycerol-3-phosphate acyltransferase 1, mitochondrial (GPAM)
3. LPA(18:0/0:0) + Palmityl-CoA => Coenzyme A + PA(18:0/16:0); catalysed by 1-acyl-sn-glycerol-3-phosphate acyltransferase alpha (AGPAT1)
4. Water + PA(18:0/16:0) => Phosphate + DG(18:0/16:0/0:0); catalysed by Phosphatidate phosphatase LPIN1 (LPIN1)
5. DG(18:0/16:0/0:0) + cis-Vaccenoyl-CoA => Coenzyme A + TG(18:0/16:0/18:1(11Z))[iso6]; catalysed by Diacylglycerol O-acyltransferase 1 (DGAT1)

Linked pathways
Glycolysis via Dihydroxyacetone phosphate

Proteins
1-acyl-sn-glycerol-3-phosphate acyltransferase alpha (AGPAT1, Q99943); Diacylglycerol O-acyltransferase 1 (DGAT1, O75907); Glycerol-3-phosphate acyltransferase 1, mitochondrial (GPAM, Q9HCL2); Glycerol-3-phosphate dehydrogenase [NAD(+)], cytoplasmic (GPD1, P21695); Phosphatidate phosphatase LPIN1 (LPIN1, Q14693)

Metabolites
Coenzyme A; DG(18:0/16:0/0:0); Dihydroxyacetone phosphate; Glycerol 3-phosphate; Hydrogen Ion; LPA(18:0/0:0); NAD; NADH; PA(18:0/16:0); Palmityl-CoA; Phosphate; Stearoyl-CoA; TG(18:0/16:0/18:1(11Z))[iso6]; Water; cis-Vaccenoyl-CoA

References
PMID 18238778, PMID 21873652, PMID 16214399, PMID 8944226, PMID 24549054, PMID 7772607, PMID 14702039, PMID 17974005

Pathway: De Novo Triacylglycerol Biosynthesis TG(18:0/16:0/18:1(11Z)) (SMP0016044, PW016919)